# Nitrogen cycle - Sphingopyxis macrogoltabida 203
KEGG pathway smaz01310
Organism: Sphingopyxis macrogoltabida 203 (Prokaryotes > Bacteria > Alphaproteobacteria > Sphingopyxis)
The steps and any description are KEGG's general ones. This genome's genes are matched to them by orthology.
Class: Pathway map

## Assimilatory nitrate reduction, nitrate => ammonia (module M00531, complete in this genome)
1) Nitrate => Nitrite. Nitrite + Acceptor + H2O <=> Nitrate + Reduced acceptor (R00798, EC 1.7.99.-). Catalysed by assimilatory nitrate reductase catalytic subunit: LH19_10725.
2) Nitrite => Ammonia. Ammonia + 3 NAD+ + 2 H2O <=> Nitrite + 3 NADH + 3 H+ (R00787, EC 1.7.1.4). Catalysed by nitrite reductase [NAD(P)H] small subunit: LH19_10720; nitrite reductase [NAD(P)H] large subunit: LH19_10715. Alternatively: Ammonia + 3 NADP+ + 2 H2O <=> Nitrite + 3 NADPH + 3 H+ (R00789, EC 1.7.1.4). Catalysed by nitrite reductase [NAD(P)H] small subunit: LH19_10720; nitrite reductase [NAD(P)H] large subunit: LH19_10715.

## Modules complete in this genome
Assimilatory nitrate reduction, nitrate => ammonia (M00531)
